One subsystem of Path2Models BMID000000141127, a genome-scale metabolic model of Taylorella asinigenitalis (strain MCE3): 15 reactions and 20 genes.
The model assigns no subsystems; reactions are grouped by the KEGG pathway of their KEGG reaction, so a group may be only a fragment of its pathway. Arrows are two-way because the pipeline did not curate directions.

1. 1-Deoxy-D-xylulose-5-phosphate pyruvate-lyase (carboxylating), EC 2.2.1.7
   H(+) + pyruvate + D-glyceraldehyde 3-phosphate <=> CO(2) + 1-deoxy-D-xylulose 5-phosphate(2-)  (intracellular)
   Genes: TASI_1119 or MetaCyc_GH5G_1115_MONOMER

2. 1-Deoxy-D-xylulose-5-phosphate isomeroreductase, EC 1.1.1.267
   H(+) + NADPH + 1-deoxy-D-xylulose 5-phosphate(2-) <=> 2-C-methyl-D-erythritol 4-phosphate(2-) + NADP(+)  (intracellular)
   Genes: TASI_0883 or MetaCyc_GH5G_882_MONOMER

3. CTP: 2-C-Methyl-D-erythritol 4-phosphate cytidylyltransferase, EC 2.7.7.60
   H(+) + diphosphate(3-) + 4-CDP-2-C-methyl-D-erythritol(2-) <=> H(+) + 2-C-methyl-D-erythritol 4-phosphate(2-) + CTP(3-)  (intracellular)
   Genes: TASI_0499 or MetaCyc_GH5G_498_MONOMER

4. dimethyallyl diphosphate:NADP+ oxidoreductase, EC 1.17.1.2
   Dimethylallyl diphosphate + H2O + NADP(+) <=> H(+) + NADPH + 1-hydroxy-2-methyl-2-(E)-butenyl 4-diphosphate  (intracellular)
   Genes: TASI_0573 or MetaCyc_GH5G_572_MONOMER

5. (E)-4-hydroxy-3-methylbut-2-en-1-yl-diphosphate:oxidized ferredoxin oxidoreductase (hydrating), EC 1.17.7.1
   H(+) + 2-C-methyl-D-erythritol 2,4-cyclic diphosphate(2-) + 2 reduced ferredoxin <=> 2 oxidized ferredoxin + H2O + 1-hydroxy-2-methyl-2-(E)-butenyl 4-diphosphate  (intracellular)
   Genes: TASI_0759 or MetaCyc_GH5G_758_MONOMER

6. R08210, EC 1.17.1.2
   Dimethylallyl diphosphate + H2O + NAD(+) <=> H(+) + NADH(2-) + 1-hydroxy-2-methyl-2-(E)-butenyl 4-diphosphate  (intracellular)
   Genes: TASI_0573

7. isopentenyl-diphosphate:NAD(P)+ oxidoreductase, EC 1.17.1.2
   H2O + NADP(+) + Isopentenyl diphosphate <=> H(+) + NADPH + 1-hydroxy-2-methyl-2-(E)-butenyl 4-diphosphate  (intracellular)
   Genes: TASI_0573 or MetaCyc_GH5G_572_MONOMER

8. isopentenyl-diphosphate:NAD+ oxidoreductase, EC 1.17.1.2
   H2O + NAD(+) + Isopentenyl diphosphate <=> H(+) + NADH(2-) + 1-hydroxy-2-methyl-2-(E)-butenyl 4-diphosphate  (intracellular)
   Genes: TASI_0573

9. ATP:4-(Cytidine 5'-diphospho)-2-C-methyl-D-erythritol 2-phosphotransferase, EC 2.7.1.148
   H(+) + 4-CDP-2-C-methyl-D-erythritol 2-phosphate + ADP <=> 4-CDP-2-C-methyl-D-erythritol(2-) + ATP  (intracellular)
   Genes: TASI_0333 or MetaCyc_GH5G_332_MONOMER

10. 2-Phospho-4-(cytidine 5'-diphospho)-2-C-methyl-D-erythritol CMP-lyase (cyclizing), EC 4.6.1.12
   4-CDP-2-C-methyl-D-erythritol 2-phosphate <=> 2-C-methyl-D-erythritol 2,4-cyclic diphosphate(2-) + CMP  (intracellular)
   Genes: TASI_0500 or MetaCyc_GH5G_499_MONOMER

11. Isopentenyl-diphosphate delta3-delta2-isomerase, EC 5.3.3.2
   Dimethylallyl diphosphate <=> Isopentenyl diphosphate  (intracellular)

12. GPPSYN-RXN, EC 2.5.1.1, 2.5.1.10, 2.5.1.29
   Dimethylallyl diphosphate + Isopentenyl diphosphate <=> Geranyl diphosphate + diphosphate(3-)  (intracellular)
   Genes: TASI_1120

13. Geranyl-diphosphate:isopentenyl-diphosphate geranyltrans-transferase, EC 2.5.1.1, 2.5.1.10, 2.5.1.29
   Geranyl diphosphate + Isopentenyl diphosphate <=> diphosphate(3-) + Farnesyl diphosphate  (intracellular)
   Genes: TASI_1120 or MetaCyc_GH5G_199_MONOMER or MetaCyc_GH5G_1116_MONOMER

14. (2E,6E)-farnesyl-diphosphate:isopentenyl-diphosphate cistransferase (adding 8 isopentenyl units), EC 2.5.1.31
   Farnesyl diphosphate + 8 Isopentenyl diphosphate <=> 8 diphosphate(3-) + Undecaprenyl diphosphate  (intracellular)
   Genes: TASI_0885 or MetaCyc_GH5G_884_MONOMER

15. (2E,6E)-farnesyl-diphosphate:isopentenyl-diphosphate farnesyltranstransferase (adding 5 isopentenyl units), EC 2.5.1.90
   Farnesyl diphosphate + 5 Isopentenyl diphosphate <=> 5 diphosphate(3-) + all-trans-Octaprenyl diphosphate  (intracellular)
   Genes: TASI_0199

Genes: TASI_1119, MetaCyc_GH5G_1115_MONOMER, TASI_0883, MetaCyc_GH5G_882_MONOMER, TASI_0499, MetaCyc_GH5G_498_MONOMER, TASI_0333, MetaCyc_GH5G_332_MONOMER, TASI_0500, MetaCyc_GH5G_499_MONOMER, TASI_0759, MetaCyc_GH5G_758_MONOMER, TASI_0573, MetaCyc_GH5G_572_MONOMER, TASI_1120, MetaCyc_GH5G_199_MONOMER, MetaCyc_GH5G_1116_MONOMER, TASI_0885, MetaCyc_GH5G_884_MONOMER, TASI_0199

Subsystem: Terpenoid backbone biosynthesis